A KEGG organism pathway
Organism: Paenibacillus sp. FSL R7-0273 (Prokaryotes > Bacteria > Bacilli > Paenibacillus) (part 1 of 2)
The steps and any description are KEGG's general ones. This genome's genes are matched to them by orthology.

Reaction sequence 1
1) Cob(II)yrinate a,c diamide => Adenosyl cobyrinate a,c diamide. 2 ATP + 2 Cob(II)yrinate a,c diamide + [Reduced NADPH---hemoprotein reductase] <=> 2 Triphosphate + 2 Adenosyl cobyrinate a,c diamide + [Oxidized NADPH---hemoprotein reductase] (R12184, EC 2.5.1.17). Catalysed by cob(I)alamin adenosyltransferase: R70723_09365.
2) Adenosyl cobyrinate a,c diamide => Adenosyl cobyrinate hexaamide. Adenosyl cobyrinate a,c diamide + 4 L-Glutamine + 4 ATP + 4 H2O <=> Adenosyl cobyrinate hexaamide + 4 L-Glutamate + 4 Orthophosphate + 4 ADP (R05225, EC 6.3.5.10). Catalysed by adenosylcobyric acid synthase: R70723_06135.
3) Adenosyl cobyrinate hexaamide => Adenosyl cobinamide. ATP + Adenosyl cobyrinate hexaamide + (R)-1-Aminopropan-2-ol <=> ADP + Orthophosphate + Adenosyl cobinamide (R07302, EC 6.3.1.10). Catalysed by adenosylcobinamide-phosphate synthase: R70723_06075.
4) Adenosyl cobinamide => Adenosyl cobinamide phosphate. Adenosyl cobinamide + ATP <=> Adenosyl cobinamide phosphate + ADP (R05221, EC 2.7.1.156). Catalysed by adenosylcobinamide kinase / adenosylcobinamide-phosphate guanylyltransferase: R70723_06125. Alternatively: Adenosyl cobinamide + GTP <=> Adenosyl cobinamide phosphate + GDP (R06558, EC 2.7.1.156). Catalysed by adenosylcobinamide kinase / adenosylcobinamide-phosphate guanylyltransferase: R70723_06125.
- Alternative to steps 3-4: Adenosyl cobyrinate hexaamide => Adenosyl cobinamide phosphate. Adenosyl cobyrinate hexaamide + D-1-Aminopropan-2-ol O-phosphate + ATP <=> Adenosyl cobinamide phosphate + ADP + Orthophosphate (R06529, EC 6.3.1.10). Catalysed by adenosylcobinamide-phosphate synthase: R70723_06075.
5) Adenosyl cobinamide phosphate => Adenosine-GDP-cobinamide. Adenosyl cobinamide phosphate + GTP <=> Adenosine-GDP-cobinamide + Diphosphate (R05222, EC 2.7.7.62). Catalysed by adenosylcobinamide kinase / adenosylcobinamide-phosphate guanylyltransferase: R70723_06125.
6) New starting compound: Dimethylbenzimidazole => N1-(5-Phospho-alpha-D-ribosyl)-5,6-dimethylbenzimidazole. Nicotinate D-ribonucleotide + Dimethylbenzimidazole <=> Nicotinate + N1-(5-Phospho-alpha-D-ribosyl)-5,6-dimethylbenzimidazole + H+ (R04148, EC 2.4.2.21). Catalysed by nicotinate-nucleotide--dimethylbenzimidazole phosphoribosyltransferase: R70723_06120.
7) N1-(5-Phospho-alpha-D-ribosyl)-5,6-dimethylbenzimidazole => alpha-Ribazole. N1-(5-Phospho-alpha-D-ribosyl)-5,6-dimethylbenzimidazole + H2O <=> alpha-Ribazole + Orthophosphate (R04594, EC 3.1.3.73). Catalysed by alpha-ribazole phosphatase: R70723_06080.
8) Adenosine-GDP-cobinamide + alpha-Ribazole => Cobamide coenzyme. Cobamide coenzyme + GMP <=> Adenosine-GDP-cobinamide + alpha-Ribazole (R05223, EC 2.7.8.26). Catalysed by adenosylcobinamide-GDP ribazoletransferase: R70723_06130.

Reaction sequence 2
1) GTP => 2,5-Diamino-6-(5-phospho-D-ribosylamino)pyrimidin-4(3H)-one. GTP + 4 H2O <=> Formate + 2,5-Diamino-6-(5-phospho-D-ribosylamino)pyrimidin-4(3H)-one + 2 Orthophosphate (R00425, EC 3.5.4.25). Catalysed by GTP cyclohydrolase II: R70723_14955; 3,4-dihydroxy 2-butanone 4-phosphate synthase / GTP cyclohydrolase II: R70723_21665.
2) 2,5-Diamino-6-(5-phospho-D-ribosylamino)pyrimidin-4(3H)-one => 5-Amino-6-(5'-phosphoribosylamino)uracil. 2,5-Diamino-6-(5-phospho-D-ribosylamino)pyrimidin-4(3H)-one + H2O <=> 5-Amino-6-(5'-phosphoribosylamino)uracil + Ammonia (R03459, EC 3.5.4.26). Catalysed by diaminohydroxyphosphoribosylaminopyrimidine deaminase / 5-amino-6-(5-phosphoribosylamino)uracil reductase: R70723_21675.
3) 5-Amino-6-(5'-phosphoribosylamino)uracil => 5-Amino-6-(5'-phospho-D-ribitylamino)uracil. 5-Amino-6-(5'-phospho-D-ribitylamino)uracil + NADP+ <=> 5-Amino-6-(5'-phosphoribosylamino)uracil + NADPH + H+ (R03458, EC 1.1.1.193). Catalysed by diaminohydroxyphosphoribosylaminopyrimidine deaminase / 5-amino-6-(5-phosphoribosylamino)uracil reductase: R70723_21675.
4) 5-Amino-6-(5'-phospho-D-ribitylamino)uracil => 5-Amino-6-(1-D-ribitylamino)uracil. 5-Amino-6-(5'-phospho-D-ribitylamino)uracil + H2O <=> 5-Amino-6-(1-D-ribitylamino)uracil + Orthophosphate (R07280, EC 3.1.3.104). Catalysed by 5-amino-6-(5-phospho-D-ribitylamino)uracil phosphatase: R70723_27310.
5) New starting compound: D-Ribulose 5-phosphate => L-3,4-Dihydroxybutan-2-one 4-phosphate. D-Ribulose 5-phosphate <=> L-3,4-Dihydroxybutan-2-one 4-phosphate + Formate (R07281, EC 4.1.99.12). Catalysed by 3,4-dihydroxy 2-butanone 4-phosphate synthase / GTP cyclohydrolase II: R70723_21665.
6) 5-Amino-6-(1-D-ribitylamino)uracil + L-3,4-Dihydroxybutan-2-one 4-phosphate => 6,7-Dimethyl-8-(D-ribityl)lumazine. 5-Amino-6-(1-D-ribitylamino)uracil + L-3,4-Dihydroxybutan-2-one 4-phosphate <=> 6,7-Dimethyl-8-(D-ribityl)lumazine + 2 H2O + Orthophosphate (R04457, EC 2.5.1.78). Catalysed by 6,7-dimethyl-8-ribityllumazine synthase: ribH (R70723_21660).
7) 6,7-Dimethyl-8-(D-ribityl)lumazine => Riboflavin. 2 6,7-Dimethyl-8-(D-ribityl)lumazine <=> Riboflavin + 5-Amino-6-(1-D-ribitylamino)uracil (R00066, EC 2.5.1.9). Catalysed by riboflavin synthase: R70723_21670.
8) Riboflavin => FMN. ATP + Riboflavin <=> ADP + FMN (R00549, EC 2.7.1.26). Catalysed by riboflavin kinase / FMN adenylyltransferase: R70723_19370.
9) FMN => FAD. ATP + FMN <=> Diphosphate + FAD (R00161, EC 2.7.7.2). Catalysed by riboflavin kinase / FMN adenylyltransferase: R70723_19370.

Reaction sequence 3
1) L-Glutamyl-tRNA(Glu) => (S)-4-Amino-5-oxopentanoate. L-Glutamyl-tRNA(Glu) + NADPH + H+ <=> (S)-4-Amino-5-oxopentanoate + tRNA(Glu) + NADP+ (R04109, EC 1.2.1.70). Catalysed by glutamyl-tRNA reductase: R70723_26070.
2) (S)-4-Amino-5-oxopentanoate => 5-Aminolevulinate. 5-Aminolevulinate <=> (S)-4-Amino-5-oxopentanoate (R02272, EC 5.4.3.8). Catalysed by glutamate-1-semialdehyde 2,1-aminomutase: R70723_02805, R70723_26040.
3) 5-Aminolevulinate => Porphobilinogen. 2 5-Aminolevulinate <=> Porphobilinogen + 2 H2O (R00036, EC 4.2.1.24). Catalysed by porphobilinogen synthase: R70723_26045.
4) Porphobilinogen => Hydroxymethylbilane. 4 Porphobilinogen + H2O <=> Hydroxymethylbilane + 4 Ammonia (R00084, EC 2.5.1.61). Catalysed by hydroxymethylbilane synthase: R70723_26055.
5) Hydroxymethylbilane => Uroporphyrinogen III. Hydroxymethylbilane <=> Uroporphyrinogen III + H2O (R03165, EC 4.2.1.75). Catalysed by uroporphyrinogen-III synthase: R70723_30915; uroporphyrinogen III methyltransferase / synthase: R70723_26050.
6) Uroporphyrinogen III => Coproporphyrinogen III. Uroporphyrinogen III <=> Coproporphyrinogen III + 4 CO2 (R03197, EC 4.1.1.37). Catalysed by uroporphyrinogen decarboxylase: R70723_11350.
7) Coproporphyrinogen III => Coproporphyrin III. Coproporphyrinogen III + 3 Oxygen <=> Coproporphyrin III + 3 Hydrogen peroxide (R04178, EC 1.3.3.15). Catalysed by protoporphyrinogen/coproporphyrinogen III oxidase: R70723_11360.
8) Coproporphyrin III => Fe-coproporphyrin III. Fe-coproporphyrin III + 2 H+ <=> Coproporphyrin III + Fe2+ (R11329, EC 4.99.1.9). Catalysed by protoporphyrin/coproporphyrin ferrochelatase: R70723_07025, R70723_11355.
9) Fe-coproporphyrin III => Heme. Fe-coproporphyrin III + 2 Hydrogen peroxide <=> Heme + 2 CO2 + 4 H2O (R11522, EC 1.3.98.5). Catalysed by hydrogen peroxide-dependent heme synthase: R70723_27190.

Reaction sequence 4
1) L-Aspartate => Iminoaspartate. L-Aspartate + Oxygen <=> Iminoaspartate + Hydrogen peroxide (R00481, EC 1.4.3.16). Catalysed by L-aspartate oxidase: R70723_00305.
2) Iminoaspartate => Quinolinate. Quinolinate + 2 H2O + Orthophosphate <=> Iminoaspartate + Glycerone phosphate (R04292, EC 2.5.1.72). Catalysed by quinolinate synthase: R70723_00300.
3) Quinolinate => Nicotinate D-ribonucleotide. Nicotinate D-ribonucleotide + Diphosphate + CO2 <=> Quinolinate + 5-Phospho-alpha-D-ribose 1-diphosphate (R03348, EC 2.4.2.19). Catalysed by nicotinate-nucleotide pyrophosphorylase (carboxylating): R70723_00310.
4) Nicotinate D-ribonucleotide => Deamino-NAD+. ATP + Nicotinate D-ribonucleotide <=> Diphosphate + Deamino-NAD+ (R03005, EC 2.7.7.18). Catalysed by nicotinate-nucleotide adenylyltransferase: nadD (R70723_08515).
5) Deamino-NAD+ => NAD+. ATP + Deamino-NAD+ + Ammonia <=> AMP + Diphosphate + NAD+ (R00189, EC 6.3.1.5). Catalysed by NAD+ synthase: R70723_02675. Alternatively: ATP + Deamino-NAD+ + L-Glutamine + H2O <=> AMP + Diphosphate + NAD+ + L-Glutamate (R00257, EC 6.3.5.1). Catalysed by NAD+ synthase (glutamine-hydrolysing): R70723_22865.

Reaction sequence 5
1) UMP <=> UDP. ATP + UMP <=> ADP + UDP (R00158, EC 2.7.4.22). Catalysed by uridylate kinase: pyrH (R70723_19450).
2) UDP <=> UTP. ATP + UDP <=> ADP + UTP (R00156, EC 2.7.4.6). Catalysed by nucleoside-diphosphate kinase: R70723_21355.
3) UTP => CTP. ATP + UTP + Ammonia <=> ADP + Orthophosphate + CTP (R00571, EC 6.3.4.2). Catalysed by CTP synthase: R70723_00580. Alternatively: ATP + UTP + L-Glutamine + H2O <=> ADP + Orthophosphate + CTP + L-Glutamate (R00573, EC 6.3.4.2). Catalysed by CTP synthase: R70723_00580.
4) CTP <=> CDP. ATP + CDP <=> ADP + CTP (R00570, EC 2.7.4.6). Catalysed by nucleoside-diphosphate kinase: R70723_21355.

Reaction sequence 6
1) L-Valine <=> 3-Methyl-2-oxobutanoic acid. L-Valine + 2-Oxoglutarate <=> 3-Methyl-2-oxobutanoic acid + L-Glutamate (R01214, EC 2.6.1.42). Catalysed by branched-chain amino acid aminotransferase: R70723_25850.
2) 3-Methyl-2-oxobutanoic acid => 2-Dehydropantoate. 5,10-Methylenetetrahydrofolate + 3-Methyl-2-oxobutanoic acid + H2O <=> Tetrahydrofolate + 2-Dehydropantoate (R01226, EC 2.1.2.11). Catalysed by 3-methyl-2-oxobutanoate hydroxymethyltransferase: R70723_21180.
3) 2-Dehydropantoate => (R)-Pantoate. (R)-Pantoate + NADP+ <=> 2-Dehydropantoate + NADPH + H+ (R02472, EC 1.1.1.169). Catalysed by 2-dehydropantoate 2-reductase: R70723_20350, R70723_24665.
4) New starting compound: L-Aspartate => beta-Alanine. L-Aspartate <=> beta-Alanine + CO2 (R00489, EC 4.1.1.11). Catalysed by aspartate 1-decarboxylase: R70723_21170.
5) (R)-Pantoate + beta-Alanine => Pantothenate. ATP + (R)-Pantoate + beta-Alanine <=> AMP + Diphosphate + Pantothenate (R02473, EC 6.3.2.1). Catalysed by pantoate--beta-alanine ligase: R70723_21175.

Reaction sequence 7
1) Pantothenate => D-4'-Phosphopantothenate. ATP + Pantothenate <=> ADP + D-4'-Phosphopantothenate (R03018, EC 2.7.1.33). Catalysed by type III pantothenate kinase: R70723_00315.
2) D-4'-Phosphopantothenate => (R)-4'-Phosphopantothenoyl-L-cysteine. CTP + D-4'-Phosphopantothenate + L-Cysteine <=> CMP + Diphosphate + (R)-4'-Phosphopantothenoyl-L-cysteine (R04231, EC 6.3.2.5). Catalysed by phosphopantothenoylcysteine decarboxylase / phosphopantothenate---cysteine ligase: R70723_13640.
3) (R)-4'-Phosphopantothenoyl-L-cysteine => Pantetheine 4'-phosphate. (R)-4'-Phosphopantothenoyl-L-cysteine <=> Pantetheine 4'-phosphate + CO2 (R03269, EC 4.1.1.36). Catalysed by phosphopantothenoylcysteine decarboxylase / phosphopantothenate---cysteine ligase: R70723_13640.
4) Pantetheine 4'-phosphate => Dephospho-CoA. ATP + Pantetheine 4'-phosphate <=> Diphosphate + Dephospho-CoA (R03035, EC 2.7.7.3). Catalysed by pantetheine-phosphate adenylyltransferase: coaD (R70723_14755).
5) Dephospho-CoA => CoA. ATP + Dephospho-CoA <=> ADP + CoA (R00130, EC 2.7.1.24). Catalysed by dephospho-CoA kinase: R70723_10700.

Reaction sequence 8
1) GTP => (8S)-3',8-Cyclo-7,8-dihydroguanosine 5'-triphosphate. GTP + S-Adenosyl-L-methionine + Reduced acceptor <=> (8S)-3',8-Cyclo-7,8-dihydroguanosine 5'-triphosphate + 5'-Deoxyadenosine + L-Methionine + Acceptor (R09394, EC 4.1.99.22). Catalysed by GTP 3',8-cyclase: R70723_16090, R70723_30765.
2) (8S)-3',8-Cyclo-7,8-dihydroguanosine 5'-triphosphate => Precursor Z. (8S)-3',8-Cyclo-7,8-dihydroguanosine 5'-triphosphate + H2O <=> Precursor Z + Diphosphate (R11372, EC 4.6.1.17). Catalysed by cyclic pyranopterin monophosphate synthase: moaC (R70723_04890).
3) Precursor Z => Molybdopterin. Precursor Z + 2 Thiocarboxy-[sulfur-carrier protein] <=> Molybdopterin + 2 Sulfur-carrier protein (R09395, EC 2.8.1.12). Catalysed by MoaE-MoaD fusion protein: R70723_10015.
4) Molybdopterin => Adenylated molybdopterin. ATP + Molybdopterin <=> Diphosphate + Adenylated molybdopterin (R09726, EC 2.7.7.75). Catalysed by molybdopterin adenylyltransferase: R70723_18570; molybdopterin adenylyltransferase: R70723_04895.
5) Adenylated molybdopterin => Molybdoenzyme molybdenum cofactor. Adenylated molybdopterin + Molybdate <=> Molybdoenzyme molybdenum cofactor + AMP + H2O (R09735, EC 2.10.1.1). Catalysed by molybdopterin molybdotransferase: R70723_16085, R70723_17905.

Reaction sequence 9
1) IMP => N6-(1,2-Dicarboxyethyl)-AMP. GTP + IMP + L-Aspartate <=> GDP + Orthophosphate + N6-(1,2-Dicarboxyethyl)-AMP (R01135, EC 6.3.4.4). Catalysed by adenylosuccinate synthase: R70723_32390.
2) N6-(1,2-Dicarboxyethyl)-AMP => AMP. N6-(1,2-Dicarboxyethyl)-AMP <=> Fumarate + AMP (R01083, EC 4.3.2.2). Catalysed by adenylosuccinate lyase: R70723_02990.
3) AMP => ADP. ATP + AMP <=> 2 ADP (R00127, EC 2.7.4.3). Catalysed by adenylate kinase: R70723_29515.
4) ADP => ATP. ATP + NDP <=> ADP + Nucleoside triphosphate (R00331, EC 2.7.4.6). Catalysed by nucleoside-diphosphate kinase: R70723_21355.

Reaction sequence 10
1) Tetrahydrofolate => 5,10-Methylenetetrahydrofolate. 5,10-Methylenetetrahydrofolate + Glycine + H2O <=> Tetrahydrofolate + L-Serine (R00945, EC 2.1.2.1). Catalysed by glycine hydroxymethyltransferase: R70723_30625.
2) 5,10-Methylenetetrahydrofolate <=> 5,10-Methenyltetrahydrofolate. 5,10-Methylenetetrahydrofolate + NADP+ <=> 5,10-Methenyltetrahydrofolate + NADPH (R01220, EC 1.5.1.5). Catalysed by methylenetetrahydrofolate dehydrogenase (NADP+) / methenyltetrahydrofolate cyclohydrolase: R70723_22240.
3) 5,10-Methenyltetrahydrofolate <=> 10-Formyltetrahydrofolate. 5,10-Methenyltetrahydrofolate + H2O <=> 10-Formyltetrahydrofolate + H+ (R01655, EC 3.5.4.9). Catalysed by methylenetetrahydrofolate dehydrogenase (NADP+) / methenyltetrahydrofolate cyclohydrolase: R70723_22240.
4) 10-Formyltetrahydrofolate => Tetrahydrofolate. Tetrahydrofolate + Formate + ATP <=> ADP + Orthophosphate + 10-Formyltetrahydrofolate (R00943, EC 6.3.4.3). Catalysed by formate--tetrahydrofolate ligase: R70723_30870.

Reaction sequence 11
1) L-Glutamate => L-Glutamyl-tRNA(Glu). tRNA(Glu) + L-Glutamate + ATP <=> L-Glutamyl-tRNA(Glu) + Diphosphate + AMP (R05578, EC 6.1.1.24). Catalysed by nondiscriminating glutamyl-tRNA synthetase: R70723_29745.
2) L-Glutamyl-tRNA(Glu) => (S)-4-Amino-5-oxopentanoate. Reaction R04109 (R70723_26070), as in step 1 of reaction sequence 3.
3) (S)-4-Amino-5-oxopentanoate => 5-Aminolevulinate. Reaction R02272 (R70723_02805, R70723_26040), as in step 2 of reaction sequence 3.
4) 5-Aminolevulinate => Porphobilinogen. Reaction R00036 (R70723_26045), as in step 3 of reaction sequence 3.
5) Porphobilinogen => Hydroxymethylbilane. Reaction R00084 (R70723_26055), as in step 4 of reaction sequence 3.
6) Hydroxymethylbilane => Uroporphyrinogen III. Reaction R03165 (R70723_30915, R70723_26050), as in step 5 of reaction sequence 3.
7) Uroporphyrinogen III => Coproporphyrinogen III. Reaction R03197 (R70723_11350), as in step 6 of reaction sequence 3.
8) Coproporphyrinogen III => Protoporphyrinogen IX. Coproporphyrinogen III + 2 S-Adenosyl-L-methionine <=> Protoporphyrinogen IX + 2 CO2 + 2 L-Methionine + 2 5'-Deoxyadenosine (R06895, EC 1.3.98.3). Catalysed by oxygen-independent coproporphyrinogen III oxidase: R70723_05070, R70723_17230.
9) Protoporphyrinogen IX => Protoporphyrin. Protoporphyrinogen IX + 3 Oxygen <=> Protoporphyrin + 3 Hydrogen peroxide (R03222, EC 1.3.3.4). Catalysed by protoporphyrinogen/coproporphyrinogen III oxidase: R70723_11360.
10) Protoporphyrin => Heme. Protoporphyrin + Fe2+ <=> Heme + 2 H+ (R00310, EC 4.98.1.1). Catalysed by protoporphyrin/coproporphyrin ferrochelatase: R70723_07025, R70723_11355.

Reaction sequence 12 (genes listed for only part of it)
1) Uroporphyrinogen III => Precorrin 2. 2 S-Adenosyl-L-methionine + Uroporphyrinogen III <=> 2 S-Adenosyl-L-homocysteine + Precorrin 2 (R03194, EC 2.1.1.107). Catalysed by uroporphyrin-III C-methyltransferase: R70723_15500; uroporphyrinogen III methyltransferase / synthase: R70723_26050.
2) Precorrin 2 => Sirohydrochlorin. Precorrin 2 + NAD+ <=> Sirohydrochlorin + NADH + H+ (R03947, EC 1.3.1.76). Catalysed by precorrin-2 dehydrogenase: R70723_26060.
3) Sirohydrochlorin => Cobalt-sirohydrochlorin. Reaction R05807. No gene is listed for this step.
4) Cobalt-sirohydrochlorin => Cobalt-factor III. Cobalt-sirohydrochlorin + S-Adenosyl-L-methionine <=> Cobalt-factor III + S-Adenosyl-L-homocysteine (R05808, EC 2.1.1.151). Catalysed by precorrin-2/cobalt-factor-2 C20-methyltransferase: R70723_09450.
5) Cobalt-factor III => Cobalt-precorrin 4. Reaction R11580. No gene is listed for this step.
6) Cobalt-precorrin 4 => Cobalt-precorrin 5A. Cobalt-precorrin 4 + S-Adenosyl-L-methionine <=> Cobalt-precorrin 5A + S-Adenosyl-L-homocysteine (R05810, EC 2.1.1.271). Catalysed by precorrin-4/cobalt-precorrin-4 C11-methyltransferase: R70723_09455.
7) Cobalt-precorrin 5A => Cobalt-precorrin 5B. Cobalt-precorrin 5A + H2O <=> Cobalt-precorrin 5B + Acetaldehyde (R07772, EC 3.7.1.12). Catalysed by cobalt-precorrin 5A hydrolase: R70723_09460.
8) Cobalt-precorrin 5B => Cobalt-precorrin 6. Cobalt-precorrin 5B + S-Adenosyl-L-methionine <=> Cobalt-precorrin 6 + S-Adenosyl-L-homocysteine (R07773, EC 2.1.1.195). Catalysed by cobalt-precorrin-5B (C1)-methyltransferase: R70723_09440.
9) Cobalt-precorrin 6 => Cobalt-dihydro-precorrin 6. Reaction R05812. No gene is listed for this step.
10) Cobalt-dihydro-precorrin 6 => Cobalt-precorrin 7. Cobalt-dihydro-precorrin 6 + S-Adenosyl-L-methionine <=> Cobalt-precorrin 7 + S-Adenosyl-L-homocysteine + CO2 (R07774, EC 2.1.1.196). Catalysed by precorrin-6B C5,15-methyltransferase / cobalt-precorrin-6B C5,C15-methyltransferase: R70723_09445.
11) Cobalt-precorrin 7 => Cobalt-precorrin 8. Cobalt-precorrin 7 + S-Adenosyl-L-methionine <=> Cobalt-precorrin 8 + S-Adenosyl-L-homocysteine (R07775, EC 2.1.1.289). Catalysed by precorrin-6B C5,15-methyltransferase / cobalt-precorrin-6B C5,C15-methyltransferase: R70723_09445.
12) Cobalt-precorrin 8 <=> Cobyrinate (R05814, EC 5.4.99.60). Catalysed by precorrin-8X/cobalt-precorrin-8 methylmutase: R70723_09435.
13) Cobyrinate => Cob(II)yrinate a,c diamide. Cobyrinate + 2 L-Glutamine + 2 ATP + 2 H2O <=> Cob(II)yrinate a,c diamide + 2 L-Glutamate + 2 ADP + 2 Orthophosphate (R05815, EC 6.3.5.11). Catalysed by cobyrinic acid a,c-diamide synthase: R70723_09465.

Reaction sequence 13
1) L-Glutamine => Carbamoyl phosphate. 2 ATP + L-Glutamine + HCO3- + H2O <=> 2 ADP + Orthophosphate + L-Glutamate + Carbamoyl phosphate (R00575, EC 6.3.5.5). Catalysed by carbamoyl-phosphate synthase large subunit: R70723_24420.
2) Carbamoyl phosphate => N-Carbamoyl-L-aspartate. Carbamoyl phosphate + L-Aspartate <=> Orthophosphate + N-Carbamoyl-L-aspartate (R01397, EC 2.1.3.2). Catalysed by aspartate carbamoyltransferase catalytic subunit: R70723_24435.
3) N-Carbamoyl-L-aspartate => (S)-Dihydroorotate. (S)-Dihydroorotate + H2O <=> N-Carbamoyl-L-aspartate (R01993, EC 3.5.2.3). Catalysed by dihydroorotase: R70723_24430.

Name of this pathway: Biosynthesis of cofactors - Paenibacillus sp. FSL R7-0273
KEGG pathway paea01240
Class: Pathway map
